Cardiolipin Biosynthesis CL(22:5(4Z,7Z,10Z,13Z,16Z)/16:1(9Z)/16:1(9Z)/18:2(9Z,12Z)) (SMP0316826)

Organism: Mus musculus
Category: Metabolite Pathway / Metabolic

Description
Cardiolipin (CL) is an important component of the inner mitochondrial membrane where it constitutes about 20% of the total lipid composition. It is essential for the optimal function of numerous enzymes that are involved in mitochondrial energy metabolism (Wikipedia). Cardiolipin biosynthesis occurs mainly in the mitochondria, but there also exists an alternative synthesis route for CDP-diacylglycerol that takes place in the endoplasmic reticulum. This second route may supplement this pathway. All membrane-localized enzymes are coloured dark green in the image. First, dihydroxyacetone phosphate (or glycerone phosphate) from glycolysis is used by the cytosolic enzyme glycerol-3-phosphate dehydrogenase [NAD(+)] to synthesize sn-glycerol 3-phosphate. Second, the mitochondrial outer membrane enzyme glycerol-3-phosphate acyltransferase esterifies an acyl-group to the sn-1 position of sn-glycerol 3-phosphate to form 1-acyl-sn-glycerol 3-phosphate (lysophosphatidic acid or LPA). Third, the enzyme 1-acyl-sn-glycerol-3-phosphate acyltransferase converts LPA into phosphatidic acid (PA or 1,2-diacyl-sn-glycerol 3-phosphate) by esterifying an acyl-group to the sn-2 position of the glycerol backbone. PA is then transferred to the inner mitochondrial membrane to continue cardiolipin synthesis. Fourth, magnesium-dependent phosphatidate cytidylyltransferase catalyzes the conversion of PA into CDP-diacylglycerol. Fifth, CDP-diacylglycerol--glycerol-3-phosphate 3-phosphatidyltransferase synthesizes phosphatidylglycerophosphate (PGP). Sixth, phosphatidylglycerophosphatase and protein-tyrosine phosphatase dephosphorylates PGP to form phosphatidylglycerol (PG). Last, cardiolipin synthase catalyzes the synthesis of cardiolipin by transferring a phosphatidyl group from a second CDP-diacylglycerol to PG. It requires a divalent metal cation cofactor.

References
PMID 3027100, PMID 3755721, PMID 3015943, PMID 1721057, PMID 16682971, PMID 16141072